A KEGG organism pathway
Organism: Phascolarctos cinereus (koala) (Eukaryotes > Animals > Mammals > other Metatheria) (part 14 of 15)
Projected from a reference pathway through KEGG orthologs, so not all of it need apply to this organism.

## Further reactions
- Tryparedoxin <=> Tryparedoxin disulfide. 2'-Deoxyribonucleoside diphosphate + Tryparedoxin disulfide + H2O <=> Ribonucleoside diphosphate + Tryparedoxin (R08363, EC 1.17.4.1). Catalysed by ribonucleoside-diphosphate reductase subunit M1: RRM1; ribonucleoside-diphosphate reductase subunit M2: RRM2B, RRM2.
- Protein lysine <=> Protein N6-methyl-L-lysine. Protein lysine + S-Adenosyl-L-methionine <=> Protein N6-methyl-L-lysine + S-Adenosyl-L-homocysteine (R03875, EC 2.1.1.354, 2.1.1.355, 2.1.1.356, 2.1.1.357, 2.1.1.359, 2.1.1.360, 2.1.1.361, 2.1.1.364, 2.1.1.367, 2.1.1.370, 2.1.1.371, 2.1.1.60). Catalysed by [histone H3]-lysine9 N-methyltransferase (ecotropic virus integration site 1 protein): MECOM (110203730); [histone H3]-lysine4 N-trimethyltransferase ASH1L: ASH1L (110211945); [histone H3]-lysine4 N-trimethyltransferase MLL1: KMT2A (110207193); [histone H3]-lysine4 N-trimethyltransferase MLL2: KMT2D (110194047); [histone H3]-lysine4 N-trimethyltransferase MLL3: KMT2C (110223876); [histone H3]-lysine4 N-trimethyltransferase MLL5: KMT2E (110206991); [histone H3]-lysine9 N-trimethyltransferase SUV39H: SUV39H1 (110201087), SUV39H2 (110217388); [histone H3]-lysine9 N-trimethyltransferase EHMT: EHMT2 (110199440), EHMT1 (110205249); [histone H3]-lysine4 N-trimethyltransferase SETD1: SETD1B (110196787), SETD1A (110223143); [histone H3]-lysine36 N-trimethyltransferase: SETD2 (110217008); [histone H3]-lysine36 N-dimethyltransferase NSD2: NSD2 (110212243); [histone H3]-lysine4 N-dimethyltransferase / [histone H3]-lysine27 N-dimethyltransferase: NSD3 (110207576); [histone H3]-lysine4/36 N-trimethyltransferase SMYD: SMYD1 (110196348), SMYD3 (110205493), SMYD2 (110222694); [histone H3]-lysine79 N-trimethyltransferase: DOT1L (110223514); [histone H4]-lysine20 N-methyltransferase SETD8: KMT5A (110196792); [histone H3]-lysine27 N-trimethyltransferase EZH2: EZH2 (110201666); [histone H3]-lysine4 N-methyltransferase: SETD7 (110194897); [histone H3]-lysine9 N-trimethyltransferase PRDM2: PRDM2 (110198885); [histone H3]-lysine36 N-dimethyltransferase SETMAR: 110195620; [histone H3]-lysine4 N-trimethyltransferase MLL4: KMT2B (110201341); [histone H3]-lysine36 N-dimethyltransferase NSD1: NSD1 (110216684); [histone H3]-lysine27 N-trimethyltransferase EZH1: EZH1 (110198374); [histone H3]-lysine9 N-trimethyltransferase SETDB2: SETDB2 (110213411); calmodulin-lysine N-methyltransferase: CAMKMT (110218549); [histone H4]-lysine20 N-methyltransferase PRDM6: PRDM6 (110223799); [histone H3]-lysine4 N-trimethyltransferase PRDM7/9: PRDM9 (110201406); [histone H3]-lysine9 N-methyltransferase: PRDM16 (110200307).
- Protein N6-methyl-L-lysine <=> Protein N6,N6-dimethyl-L-lysine. S-Adenosyl-L-methionine + Protein N6-methyl-L-lysine <=> S-Adenosyl-L-homocysteine + Protein N6,N6-dimethyl-L-lysine (R04866, EC 2.1.1.354, 2.1.1.355, 2.1.1.356, 2.1.1.357, 2.1.1.359, 2.1.1.360, 2.1.1.362, 2.1.1.370, 2.1.1.371, 2.1.1.60). Catalysed by [histone H3]-lysine4 N-trimethyltransferase ASH1L: ASH1L; [histone H3]-lysine4 N-trimethyltransferase MLL1: KMT2A; [histone H3]-lysine4 N-trimethyltransferase MLL2: KMT2D; [histone H3]-lysine4 N-trimethyltransferase MLL3: KMT2C; [histone H3]-lysine4 N-trimethyltransferase MLL5: KMT2E; [histone H3]-lysine9 N-trimethyltransferase SUV39H: SUV39H1, SUV39H2; [histone H3]-lysine9 N-trimethyltransferase EHMT: EHMT2, EHMT1; [histone H3]-lysine4 N-trimethyltransferase SETD1: SETD1B, SETD1A; [histone H3]-lysine36 N-trimethyltransferase: SETD2; [histone H3]-lysine36 N-dimethyltransferase NSD2: NSD2; [histone H3]-lysine4 N-dimethyltransferase / [histone H3]-lysine27 N-dimethyltransferase: NSD3; [histone H3]-lysine4/36 N-trimethyltransferase SMYD: SMYD1, SMYD3, SMYD2; [histone H3]-lysine79 N-trimethyltransferase: DOT1L; [histone H4]-N-methyl-L-lysine20 N-methyltransferase: KMT5B (110195350), KMT5C (110219937); [histone H3]-lysine27 N-trimethyltransferase EZH2: EZH2; [histone H3]-lysine9 N-trimethyltransferase PRDM2: PRDM2; [histone H3]-lysine36 N-dimethyltransferase SETMAR: 110195620; [histone H3]-lysine4 N-trimethyltransferase MLL4: KMT2B; [histone H3]-lysine36 N-dimethyltransferase NSD1: NSD1; [histone H3]-lysine27 N-trimethyltransferase EZH1: EZH1; [histone H3]-lysine9 N-trimethyltransferase SETDB2: SETDB2; calmodulin-lysine N-methyltransferase: CAMKMT; [histone H3]-lysine4 N-trimethyltransferase PRDM7/9: PRDM9.
- Protein N6,N6-dimethyl-L-lysine <=> Protein N6,N6,N6-trimethyl-L-lysine. S-Adenosyl-L-methionine + Protein N6,N6-dimethyl-L-lysine <=> S-Adenosyl-L-homocysteine + Protein N6,N6,N6-trimethyl-L-lysine (R04867, EC 2.1.1.354, 2.1.1.355, 2.1.1.356, 2.1.1.359, 2.1.1.360, 2.1.1.366, 2.1.1.60). Catalysed by [histone H3]-lysine4 N-trimethyltransferase ASH1L: ASH1L; [histone H3]-lysine4 N-trimethyltransferase MLL1: KMT2A; [histone H3]-lysine4 N-trimethyltransferase MLL2: KMT2D; [histone H3]-lysine4 N-trimethyltransferase MLL3: KMT2C; [histone H3]-lysine4 N-trimethyltransferase MLL5: KMT2E; [histone H3]-lysine9 N-trimethyltransferase SUV39H: SUV39H1, SUV39H2; [histone H3]-lysine9 N-trimethyltransferase EHMT: EHMT2, EHMT1; [histone H3]-N6,N6-dimethyl-lysine9 N-methyltransferase: SETDB1 (110220597); [histone H3]-lysine4 N-trimethyltransferase SETD1: SETD1B, SETD1A; [histone H3]-lysine36 N-trimethyltransferase: SETD2; [histone H3]-lysine36 N-dimethyltransferase NSD2: NSD2; [histone H3]-lysine4 N-dimethyltransferase / [histone H3]-lysine27 N-dimethyltransferase: NSD3; [histone H3]-lysine4/36 N-trimethyltransferase SMYD: SMYD1, SMYD3, SMYD2; [histone H3]-lysine79 N-trimethyltransferase: DOT1L; [histone H3]-lysine27 N-trimethyltransferase EZH2: EZH2; [histone H3]-lysine9 N-trimethyltransferase PRDM2: PRDM2; [histone H3]-lysine4 N-trimethyltransferase MLL4: KMT2B; [histone H3]-lysine36 N-dimethyltransferase NSD1: NSD1; [histone H3]-lysine27 N-trimethyltransferase EZH1: EZH1; [histone H3]-lysine9 N-trimethyltransferase SETDB2: SETDB2; calmodulin-lysine N-methyltransferase: CAMKMT; [histone H3]-lysine4 N-trimethyltransferase PRDM7/9: PRDM9.
- Glutaminyl-tRNA <=> L-Glutamyl-tRNA(Gln). Glutaminyl-tRNA + L-Glutamate + Orthophosphate + ADP <=> L-Glutamyl-tRNA(Gln) + L-Glutamine + ATP + H2O (R03905, EC 6.3.5.7). Catalysed by aspartyl-tRNA(Asn)/glutamyl-tRNA(Gln) amidotransferase subunit A: QRSL1 (110201370); aspartyl-tRNA(Asn)/glutamyl-tRNA(Gln) amidotransferase subunit B: GATB (110213713); aspartyl-tRNA(Asn)/glutamyl-tRNA(Gln) amidotransferase subunit C: 110208936, GATC (110222751).
- Chondroitin <=> Dermatan (R04104, EC 5.1.3.19). Catalysed by chondroitin-glucuronate 5-epimerase: DSE (110197577), DSEL (110207817).
- 3-Hydroxyisovaleryl-CoA <=> 3-Methylcrotonyl-CoA. 3-Hydroxyisovaleryl-CoA <=> 3-Methylcrotonyl-CoA + H2O (R04137, EC 4.2.1.17). Catalysed by enoyl-CoA hydratase: ECHS1; enoyl-CoA hydratase / 3-hydroxyacyl-CoA dehydrogenase / 3,2-trans-enoyl-CoA isomerase: EHHADH; enoyl-CoA hydratase / long-chain 3-hydroxyacyl-CoA dehydrogenase: HADHA.
- 2-Acyl-1-alkyl-sn-glycero-3-phosphate <=> 1-Alkyl-2-acylglycerol. 2-Acyl-1-alkyl-sn-glycero-3-phosphate + H2O <=> 1-Alkyl-2-acylglycerol + Orthophosphate (R04162, EC 3.1.3.4). Catalysed by phospholipid phosphatase: PLPP3, PLPP1, PLPP2.
- Globoside <=> alpha-D-Galactosyl-(1->4)-beta-D-galactosyl-(1->4)-beta-D-glucosyl-(1<->1)-ceramide. alpha-D-Galactosyl-(1->4)-beta-D-galactosyl-(1->4)-beta-D-glucosyl-(1<->1)-ceramide + N-Acetyl-D-galactosamine <=> Globoside + H2O (R04184, EC 3.2.1.52). Catalysed by hexosaminidase: HEXA, HEXB.
- alpha-D-Galactosyl-(1->4)-beta-D-galactosyl-(1->4)-beta-D-glucosyl-(1<->1)-ceramide <=> Lactosylceramide. alpha-D-Galactosyl-(1->4)-beta-D-galactosyl-(1->4)-beta-D-glucosyl-(1<->1)-ceramide + H2O <=> D-Galactose + Lactosylceramide (R03618, EC 3.2.1.22). Catalysed by alpha-galactosidase: GLA.
- (2S,3S)-3-Hydroxy-2-methylbutanoyl-CoA <=> 2-Methylacetoacetyl-CoA. (2S,3S)-3-Hydroxy-2-methylbutanoyl-CoA + NAD+ <=> 2-Methylacetoacetyl-CoA + NADH + H+ (R04203, EC 1.1.1.178, 1.1.1.35). Catalysed by 3-hydroxyacyl-CoA dehydrogenase: HADH; enoyl-CoA hydratase / 3-hydroxyacyl-CoA dehydrogenase / 3,2-trans-enoyl-CoA isomerase: EHHADH; 3-hydroxyacyl-CoA dehydrogenase / 3-hydroxy-2-methylbutyryl-CoA dehydrogenase: HSD17B10 (110201063).
- (2S,3S)-3-Hydroxy-2-methylbutanoyl-CoA <=> 2-Methylbut-2-enoyl-CoA. (2S,3S)-3-Hydroxy-2-methylbutanoyl-CoA <=> 2-Methylbut-2-enoyl-CoA + H2O (R04204, EC 4.2.1.17). Catalysed by enoyl-CoA hydratase: ECHS1; enoyl-CoA hydratase / 3-hydroxyacyl-CoA dehydrogenase / 3,2-trans-enoyl-CoA isomerase: EHHADH; enoyl-CoA hydratase / long-chain 3-hydroxyacyl-CoA dehydrogenase: HADHA.
- 2-Methylbut-2-enoyl-CoA <=> (S)-2-Methylbutanoyl-CoA. (S)-2-Methylbutanoyl-CoA + Acceptor <=> 2-Methylbut-2-enoyl-CoA + Reduced acceptor (R03172, EC 1.3.8.1, 1.3.8.5, 1.3.8.7). Catalysed by butyryl-CoA dehydrogenase: ACADS; acyl-CoA dehydrogenase: ACADM; short-chain 2-methylacyl-CoA dehydrogenase: ACADSB.
- 2-Aminoethylphosphonate <=> CMP-2-aminoethylphosphonate. CTP + 2-Aminoethylphosphonate <=> Diphosphate + CMP-2-aminoethylphosphonate (R04247, EC 2.7.7.14). Catalysed by ethanolamine-phosphate cytidylyltransferase: PCYT2.
- CMP-2-aminoethylphosphonate <=> Diacylglyceryl-2-aminoethylphosphonate. CMP-2-aminoethylphosphonate + 1,2-Diacyl-sn-glycerol <=> CMP + Diacylglyceryl-2-aminoethylphosphonate (R04920, EC 2.7.8.1). Catalysed by ethanolaminephosphotransferase: SELENOI, 110212513; choline/ethanolamine phosphotransferase: CEPT1.
- trans-3-Hydroxy-L-proline <=> 1-Pyrroline-2-carboxylate. trans-3-Hydroxy-L-proline <=> 1-Pyrroline-2-carboxylate + H2O (R04374, EC 4.2.1.77). Catalysed by trans-L-3-hydroxyproline dehydratase: L3HYPDH (110208425).
- 1-(1-Alkenyl)-sn-glycero-3-phosphoethanolamine <=> O-1-Alk-1-enyl-2-acyl-sn-glycero-3-phosphoethanolamine. Acyl-CoA + 1-(1-Alkenyl)-sn-glycero-3-phosphoethanolamine <=> CoA + O-1-Alk-1-enyl-2-acyl-sn-glycero-3-phosphoethanolamine (R04413, EC 2.3.1.121). Catalysed by lysophospholipid acyltransferase: LPCAT4.
- O-1-Alk-1-enyl-2-acyl-sn-glycero-3-phosphoethanolamine <=> 1-Alkyl-2-acylglycerophosphoethanolamine. 1-Alkyl-2-acylglycerophosphoethanolamine + 2 Ferrocytochrome b5 + Oxygen + 2 H+ <=> O-1-Alk-1-enyl-2-acyl-sn-glycero-3-phosphoethanolamine + 2 Ferricytochrome b5 + 2 H2O (R04571, EC 1.14.19.77). Catalysed by plasmanylethanolamine desaturase: PEDS1 (110206649).
- O-1-Alk-1-enyl-2-acyl-sn-glycero-3-phosphoethanolamine <=> 1-Alkenyl-2-acylglycerol. O-1-Alk-1-enyl-2-acyl-sn-glycero-3-phosphoethanolamine + CMP <=> 1-Alkenyl-2-acylglycerol + CDP-ethanolamine (R07384, EC 2.7.8.1). Catalysed by ethanolaminephosphotransferase: SELENOI, 110212513; choline/ethanolamine phosphotransferase: CEPT1.
- O-1-Alk-1-enyl-2-acyl-sn-glycero-3-phosphoethanolamine <=> 2-Acyl-1-(1-alkenyl)-sn-glycero-3-phosphate. O-1-Alk-1-enyl-2-acyl-sn-glycero-3-phosphoethanolamine + H2O <=> 2-Acyl-1-(1-alkenyl)-sn-glycero-3-phosphate + Ethanolamine (R07385, EC 3.1.4.4). Catalysed by phospholipase D1/2: PLD2, PLD1; phospholipase D3/4: PLD3, PLD4.
- Phosphatidylinositol-3,4,5-trisphosphate <=> 1-Phosphatidyl-D-myo-inositol 4,5-bisphosphate. Phosphatidylinositol-3,4,5-trisphosphate + H2O <=> 1-Phosphatidyl-D-myo-inositol 4,5-bisphosphate + Orthophosphate (R04513, EC 3.1.3.67). Catalysed by phosphatidylinositol-3,4,5-trisphosphate 3-phosphatase and dual-specificity protein phosphatase PTEN: PTEN.
- Phosphatidylinositol-3,4,5-trisphosphate <=> 1-Phosphatidyl-D-myo-inositol 4,5-bisphosphate. ATP + 1-Phosphatidyl-D-myo-inositol 4,5-bisphosphate <=> ADP + Phosphatidylinositol-3,4,5-trisphosphate (R04545, EC 2.7.1.153). Catalysed by phosphatidylinositol-4,5-bisphosphate 3-kinase catalytic subunit alpha/beta/delta: PIK3CD (110199476), PIK3CA (110204454), PIK3CB (110208219); phosphatidylinositol-4,5-bisphosphate 3-kinase catalytic subunit gamma: PIK3CG (110207004).
- D-Galactosyl-N-acetyl-D-galactosaminyl-(N-acetylneuraminyl)-D-galactosyl-D-glucosylceramide <=> N-Acetyl-D-galactosaminyl-(N-acetylneuraminyl)-D-galactosyl-D-glucosylceramide. D-Galactosyl-N-acetyl-D-galactosaminyl-(N-acetylneuraminyl)-D-galactosyl-D-glucosylceramide + H2O <=> N-Acetyl-D-galactosaminyl-(N-acetylneuraminyl)-D-galactosyl-D-glucosylceramide + D-Galactose (R04633, EC 3.2.1.23). Catalysed by beta-galactosidase: GLB1.
- N-Acetyl-D-galactosaminyl-(N-acetylneuraminyl)-D-galactosyl-D-glucosylceramide <=> GM3. N-Acetyl-D-galactosaminyl-(N-acetylneuraminyl)-D-galactosyl-D-glucosylceramide + H2O <=> GM3 + N-Acetyl-D-galactosamine (R04586, EC 3.2.1.52). Catalysed by hexosaminidase: HEXA, HEXB.
- GM3 <=> Lactosylceramide. Lactosylceramide + N-Acetylneuraminate <=> GM3 + H2O (R03491, EC 3.2.1.18). Catalysed by sialidase-1: NEU1; sialidase-2/3/4: NEU2, NEU4, NEU3.
- 17alpha,21-Dihydroxy-5beta-pregnane-3,11,20-trione <=> Cortisone. 17alpha,21-Dihydroxy-5beta-pregnane-3,11,20-trione + NADP+ <=> Cortisone + NADPH + H+ (R02893, EC 1.3.1.3). Catalysed by 3-oxo-5-beta-steroid 4-dehydrogenase: AKR1D1.
- Dihydrocortisol <=> Cortisol. Dihydrocortisol + NADP+ <=> Cortisol + NADPH + H+ (R02841, EC 1.3.1.3). Catalysed by 3-oxo-5-beta-steroid 4-dehydrogenase: AKR1D1.
- 21-Deoxycortisol <=> 11beta-Hydroxyprogesterone. 21-Deoxycortisol + [Oxidized NADPH---hemoprotein reductase] + H2O <=> 11beta-Hydroxyprogesterone + [Reduced NADPH---hemoprotein reductase] + Oxygen (R04852, EC 1.14.14.19). Catalysed by steroid 17alpha-monooxygenase / 17alpha-hydroxyprogesterone deacetylase: CYP17A1.
- 5-Hydroxyindoleacetaldehyde <=> 5-Hydroxyindoleacetate. 5-Hydroxyindoleacetaldehyde + NAD+ + H2O <=> 5-Hydroxyindoleacetate + H+ + NADH (R04903, EC 1.2.1.3). Catalysed by aldehyde dehydrogenase (NAD+): ALDH2, ALDH16A1, ALDH1B1, ALDH3A2; aldehyde dehydrogenase family 9 member A1: ALDH9A1; aldehyde dehydrogenase family 7 member A1: ALDH7A1.
- 5-Hydroxyindoleacetaldehyde <=> 5-Hydroxyindoleacetate. 5-Hydroxyindoleacetaldehyde + Oxygen + H2O <=> 5-Hydroxyindoleacetate + Hydrogen peroxide (R04904, EC 1.2.3.1). Catalysed by aldehyde oxidase: LOC110197327, LOC110207269, AOX1.
- 5-Hydroxykynurenamine <=> 4,6-Dihydroxyquinoline. 5-Hydroxykynurenamine + H2O + Oxygen <=> 4,6-Dihydroxyquinoline + Ammonia + Hydrogen peroxide + H2O (R04908, EC 1.4.3.4). Catalysed by monoamine oxidase: MAOA, 110214856.
- 5-Hydroxykynurenamine <=> 5-Hydroxykynurenine. 5-Hydroxykynurenamine + CO2 <=> 5-Hydroxykynurenine (R04909, EC 4.1.1.28). Catalysed by aromatic-L-amino-acid/L-tryptophan decarboxylase: DDC.
- Se-Methyl-L-selenocysteine <=> Methaneselenol. Se-Methyl-L-selenocysteine + H2O <=> Pyruvate + Ammonia + Methaneselenol (R09366, EC 4.4.1.1, 4.4.1.13). Catalysed by kynurenine---oxoglutarate transaminase / cysteine-S-conjugate beta-lyase / glutamine---phenylpyruvate transaminase: KYAT1, KYAT3; cystathionine gamma-lyase: CTH.
- L-Selenocystathionine <=> Selenohomocysteine. L-Selenocystathionine + H2O <=> Selenohomocysteine + Ammonia + Pyruvate (R04941, EC 4.4.1.13). Catalysed by kynurenine---oxoglutarate transaminase / cysteine-S-conjugate beta-lyase / glutamine---phenylpyruvate transaminase: KYAT1, KYAT3.
- Selenohomocysteine <=> L-Selenomethionine. Selenohomocysteine + 5-Methyltetrahydropteroyltri-L-glutamate <=> L-Selenomethionine + Tetrahydropteroyltri-L-glutamate (R09365, EC 2.1.1.13). Catalysed by 5-methyltetrahydrofolate--homocysteine methyltransferase: MTR.
- L-Selenomethionine <=> Methaneselenol. L-Selenomethionine + H2O <=> Methaneselenol + Ammonia + 2-Oxobutanoate (R04770, EC 4.4.1.1). Catalysed by cystathionine gamma-lyase: CTH.
- L-Selenomethionine <=> Selenomethionyl-tRNA(Met). ATP + L-Selenomethionine + tRNA(Met) <=> AMP + Diphosphate + Selenomethionyl-tRNA(Met) (R04773, EC 6.1.1.10). Catalysed by methionyl-tRNA synthetase: MARS1 (110210975), MARS2 (110213316).
- D-Urobilinogen <=> Bilirubin beta-diglucuronide. Bilirubin beta-diglucuronide + 2 H2O + 3 Reduced acceptor <=> D-Urobilinogen + 2 D-Glucuronate + 3 Acceptor (R04979, EC 3.2.1.31). Catalysed by beta-glucuronidase: GUSB.
- GA1 <=> GA2. GA1 + H2O <=> GA2 + D-Galactose (R05112, EC 3.2.1.23). Catalysed by beta-galactosidase: GLB1.
- GA2 <=> Lactosylceramide. GA2 + H2O <=> Lactosylceramide + N-Acetyl-D-galactosamine (R03492, EC 3.2.1.52). Catalysed by hexosaminidase: HEXA, HEXB.
- trans-3-Chloroacrylic acid <=> trans-3-Chloroallyl aldehyde. trans-3-Chloroallyl aldehyde + H2O <=> trans-3-Chloroacrylic acid + 2 H+ (R05237, EC 1.2.1.3). Catalysed by aldehyde dehydrogenase (NAD+): ALDH2, ALDH16A1, ALDH1B1, ALDH3A2.
- trans-3-Chloroallyl aldehyde <=> trans-3-Chloro-2-propene-1-ol. trans-3-Chloro-2-propene-1-ol + NAD+ <=> trans-3-Chloroallyl aldehyde + NADH + H+ (R05233, EC 1.1.1.1). Catalysed by S-(hydroxymethyl)glutathione dehydrogenase / alcohol dehydrogenase: ADH5.
- cis-3-Chloroacrylic acid <=> cis-3-Chloroallyl aldehyde. cis-3-Chloroallyl aldehyde + H2O <=> cis-3-Chloroacrylic acid + 2 H+ (R05238, EC 1.2.1.3). Catalysed by aldehyde dehydrogenase (NAD+): ALDH2, ALDH16A1, ALDH1B1, ALDH3A2.
- cis-3-Chloroallyl aldehyde <=> cis-3-Chloro-2-propene-1-ol. cis-3-Chloro-2-propene-1-ol + NAD+ <=> cis-3-Chloroallyl aldehyde + NADH + H+ (R05234, EC 1.1.1.1). Catalysed by S-(hydroxymethyl)glutathione dehydrogenase / alcohol dehydrogenase: ADH5.
- Chloroacetic acid <=> Chloroacetaldehyde. Chloroacetaldehyde + NAD+ + H2O <=> Chloroacetic acid + NADH + H+ (R05286, EC 1.2.1.3). Catalysed by aldehyde dehydrogenase (NAD+): ALDH2, ALDH16A1, ALDH1B1, ALDH3A2.
- cis-2-Chloro-4-carboxymethylenebut-2-en-1,4-olide <=> 2-Chloromaleylacetate. cis-2-Chloro-4-carboxymethylenebut-2-en-1,4-olide + H2O <=> 2-Chloromaleylacetate (R05511, EC 3.1.1.45). Catalysed by carboxymethylenebutenolidase: CMBL.
- Reduced riboflavin <=> Riboflavin. Reduced riboflavin + NADP+ <=> Riboflavin + NADPH + H+ (R05707, EC 1.5.1.30). Catalysed by biliverdin reductase / flavin reductase: BLVRB.
- 1-Phosphatidyl-1D-myo-inositol 3,5-bisphosphate <=> 1-Phosphatidyl-1D-myo-inositol 3-phosphate. ATP + 1-Phosphatidyl-1D-myo-inositol 3-phosphate <=> ADP + 1-Phosphatidyl-1D-myo-inositol 3,5-bisphosphate (R05802, EC 2.7.1.150). Catalysed by 1-phosphatidylinositol-3-phosphate 5-kinase: PIKFYVE (110223272).
- GT1aalpha <=> GD1a. CMP-N-acetylneuraminate + GD1a <=> CMP + GT1aalpha (R05945). Catalysed by N-acetylgalactosaminide alpha-2,6-sialyltransferase (sialyltransferase 7F): ST6GALNAC6 (110193723).
- GQ1balpha <=> GT1b. CMP-N-acetylneuraminate + GT1b <=> CMP + GQ1balpha (R05951). Catalysed by N-acetylgalactosaminide alpha-2,6-sialyltransferase (sialyltransferase 7F): ST6GALNAC6.
- GD1a <=> GM1b. CMP-N-acetylneuraminate + GM1b <=> CMP + GD1a (R05959, EC 2.4.3.7). Catalysed by N-acetylgalactosaminide alpha-2,6-sialyltransferase (sialyltransferase 7C): ST6GALNAC3; N-acetylgalactosaminide alpha-2,6-sialyltransferase (sialyltransferase 7D): ST6GALNAC4; N-acetylgalactosaminide alpha-2,6-sialyltransferase (sialyltransferase 7E): ST6GALNAC5 (110195714); N-acetylgalactosaminide alpha-2,6-sialyltransferase (sialyltransferase 7F): ST6GALNAC6.
- Forssman antigen <=> Globoside. UDP-N-acetyl-D-galactosamine + Globoside <=> UDP + Forssman antigen (R05965, EC 2.4.1.88). Catalysed by globoside alpha-N-acetylgalactosaminyltransferase: GBGT1.
- Forssman antigen <=> Globoside. H2O + Forssman antigen <=> N-Acetyl-D-galactosamine + Globoside (R05966, EC 3.2.1.49). Catalysed by alpha-N-acetylgalactosaminidase: NAGA (110205858).
- Globo-H <=> Galactosylgloboside. GDP-L-fucose + Galactosylgloboside <=> GDP + Globo-H (R05968, EC 2.4.1.69). Catalysed by galactoside 2-L-fucosyltransferase 1/2: 110196105, 110196106, FUT1.
- Sialyl-3-paragloboside <=> IV3NeuAc,III3Fuc-nLc4Cer. GDP-L-fucose + Sialyl-3-paragloboside <=> GDP + IV3NeuAc,III3Fuc-nLc4Cer (R06075, EC 2.4.1.-). Catalysed by galactoside alpha-1,3-fucosyltransferase 4: FUT4; galactoside alpha-1,3-fucosyltransferase 7: FUT7 (110205302).
- Type IA glycolipid <=> IV2Fuc-Lc4Cer. UDP-N-acetyl-D-galactosamine + IV2Fuc-Lc4Cer <=> UDP + Type IA glycolipid (R06167, EC 2.4.1.40). Catalysed by histo-blood group ABO system transferase: ABO.
- Type II A antigen <=> IV2Fuc-nLc4Cer. UDP-N-acetyl-D-galactosamine + IV2Fuc-nLc4Cer <=> UDP + Type II A antigen (R06187, EC 2.4.1.40). Catalysed by histo-blood group ABO system transferase: ABO.
- Gal-TypeIIA glycolipid <=> Type IIIH glycolipid. GDP-L-fucose + Gal-TypeIIA glycolipid <=> GDP + Type IIIH glycolipid (R06031, EC 2.4.1.69). Catalysed by galactoside 2-L-fucosyltransferase 1/2: 110196105, 110196106, FUT1.
- Type IIIH glycolipid <=> Type IIIA glycolipid. UDP-N-acetyl-D-galactosamine + Type IIIH glycolipid <=> UDP + Type IIIA glycolipid (R06197, EC 2.4.1.40). Catalysed by histo-blood group ABO system transferase: ABO.
- 20-HETE <=> Arachidonate. Arachidonate + [Reduced NADPH---hemoprotein reductase] + Oxygen <=> 20-HETE + [Oxidized NADPH---hemoprotein reductase] + H2O (R07041, EC 1.14.14.80). Catalysed by long-chain fatty acid omega-monooxygenase: CYP2U1 (110218598); long-chain fatty acid omega-monooxygenase: 110209309, 110209310.
- 11H-14,15-EETA <=> 15(S)-HPETE. 15(S)-HPETE <=> 11H-14,15-EETA (R07043, EC 1.14.14.1). Catalysed by cytochrome P450 family 2 subfamily C: 110192769, 110200600, 110200601, 110213986, 110215468; cytochrome P450 family 2 subfamily J: 110212934, 110212942, 110212976, 110212978.
- 15(S)-HPETE <=> Arachidonate. Arachidonate + Oxygen <=> 15(S)-HPETE (R01593, EC 1.13.11.33). Catalysed by arachidonate 15-lipoxygenase: 110194258.
- 15(S)-HPETE <=> (15S)-15-Hydroxy-5,8,11-cis-13-trans-eicosatetraenoate. 2 Glutathione + 15(S)-HPETE <=> Glutathione disulfide + (15S)-15-Hydroxy-5,8,11-cis-13-trans-eicosatetraenoate + H2O (R07035, EC 1.11.1.12). Catalysed by phospholipid-hydroperoxide glutathione peroxidase: GPX4.
- 15(S)-HPETE <=> 15H-11,12-EETA (R07042, EC 1.14.14.1). Catalysed by cytochrome P450 family 2 subfamily C: 110192769, 110200600, 110200601, 110213986, 110215468; cytochrome P450 family 2 subfamily J: 110212934, 110212942, 110212976, 110212978.
- 15H-11,12-EETA <=> 11,12,15-THETA. 15H-11,12-EETA + H2O <=> 11,12,15-THETA (R07044, EC 1.14.14.1). Catalysed by cytochrome P450 family 2 subfamily J: 110212934, 110212942, 110212976, 110212978.
- 11H-14,15-EETA <=> 11,14,15-THETA. 11H-14,15-EETA + H2O <=> 11,14,15-THETA (R07045, EC 1.14.14.1). Catalysed by cytochrome P450 family 2 subfamily J: 110212934, 110212942, 110212976, 110212978.
- 19(S)-HETE <=> Arachidonate. Arachidonate + [Reduced NADPH---hemoprotein reductase] + Oxygen <=> 19(S)-HETE + [Oxidized NADPH---hemoprotein reductase] + H2O (R07046, EC 1.14.14.1, 1.14.14.80, 1.14.14.-). Catalysed by cytochrome P450 family 2 subfamily E1: CYP2E1 (110214053); cytochrome P450 family 2 subfamily J: 110212934, 110212942, 110212976, 110212978; long-chain fatty acid omega-monooxygenase: CYP2U1; long-chain fatty acid omega-monooxygenase: 110209309, 110209310.
- 9(10)-EpOME <=> Linoleate. Linoleate + Oxygen + NADPH + H+ <=> 9(10)-EpOME + NADP+ + H2O (R07055, EC 1.14.14.1, 1.14.14.-). Catalysed by cytochrome P450 family 1 subfamily A2: 110213926; cytochrome P450 family 2 subfamily C: 110192769, 110200600, 110200601, 110213986, 110215468; cytochrome P450 family 2 subfamily E1: CYP2E1; cytochrome P450 family 2 subfamily J: 110212934, 110212942, 110212976, 110212978; cytochrome P450 family 3 subfamily A: 110201906, 110201912, 110201914, 110201917.
- 12(13)-EpOME <=> Linoleate. Linoleate + Oxygen + NADPH + H+ <=> 12(13)-EpOME + NADP+ + H2O (R07056, EC 1.14.14.1, 1.14.14.-). Catalysed by cytochrome P450 family 1 subfamily A2: 110213926; cytochrome P450 family 2 subfamily C: 110192769, 110200600, 110200601, 110213986, 110215468; cytochrome P450 family 2 subfamily E1: CYP2E1; cytochrome P450 family 2 subfamily J: 110212934, 110212942, 110212976, 110212978; cytochrome P450 family 3 subfamily A: 110201906, 110201912, 110201914, 110201917.
- 1-(1-Alkenyl)-sn-glycero-3-phosphoethanolamine <=> O-1-Alk-1-enyl-2-acyl-sn-glycero-3-phosphoethanolamine. O-1-Alk-1-enyl-2-acyl-sn-glycero-3-phosphoethanolamine + H2O <=> 1-(1-Alkenyl)-sn-glycero-3-phosphoethanolamine + Carboxylate (R07379, EC 3.1.1.4). Catalysed by secretory phospholipase A2: PROCA1, LOC110197820, PLA2G10, LOC110198733, LOC110198734, LOC110198735, LOC110198736, LOC110198737, LOC110198738, LOC110198741, PLA2G2C, PLA2G2F, LOC110198759, PLA2G3, PLA2G12A, PLA2G12B, PLA2G1B; phospholipase B1, membrane-associated: PLB1; cytosolic phospholipase A2: PLA2G4A, PLA2G4C, PLA2G4D, PLA2G4B, PLA2G4F, PLA2G4E; calcium-independent phospholipase A2: PLA2G6; HRAS-like suppressor 3: 110195469.
- 1-(1-Alkenyl)-sn-glycero-3-phosphoethanolamine <=> 1-(1-Alkenyl)-sn-glycerol. 1-(1-Alkenyl)-sn-glycero-3-phosphoethanolamine + H2O <=> 1-(1-Alkenyl)-sn-glycerol + Ethanolamine phosphate (R07380, EC 3.1.4.-). Catalysed by ectonucleotide pyrophosphatase/phosphodiesterase family member 6: ENPP6 (110222615).
- 1-(1-Alkenyl)-sn-glycero-3-phosphoethanolamine <=> 1-(1-Alkenyl)-sn-glycero-3-phosphate. 1-(1-Alkenyl)-sn-glycero-3-phosphoethanolamine + H2O <=> 1-(1-Alkenyl)-sn-glycero-3-phosphate + Ethanolamine (R07388, EC 3.1.4.39). Catalysed by ectonucleotide pyrophosphatase/phosphodiesterase family member 2: ENPP2 (110200306); lysophospholipase D: GDPD1 (110212055), GDPD3 (110221921).
- (R)-Lipoate <=> Lipoyl-AMP. ATP + (R)-Lipoate <=> Diphosphate + Lipoyl-AMP (R07770, EC 6.3.1.20). Catalysed by medium-chain acyl-CoA ligase / lipoate-activating enzyme: LOC110193490.
- 4-Fluoromuconolactone <=> 2-Maleylacetate. 4-Fluoromuconolactone + H2O <=> 2-Maleylacetate + Hydrofluoric acid (R08121, EC 3.1.1.45). Catalysed by carboxymethylenebutenolidase: CMBL.
- 9-cis-Retinol <=> 9-cis-Retinal. 9-cis-Retinol + NAD+ <=> 9-cis-Retinal + NADH + H+ (R08382, EC 1.1.1.315). Catalysed by 11-cis-retinol dehydrogenase / 3alpha-hydroxysteroid dehydrogenase: RDH5.
- 9-cis-Retinal <=> 9-cis-Retinoic acid. 9-cis-Retinal + Oxygen + H2O <=> 9-cis-Retinoic acid + Hydrogen peroxide (R08384, EC 1.2.3.1). Catalysed by aldehyde oxidase: LOC110197327, LOC110207269, AOX1.
- 9-cis-Retinal <=> 9-cis-Retinoic acid. 9-cis-Retinal + NAD+ + H2O <=> 9-cis-Retinoic acid + NADH + H+ (R08385, EC 1.2.1.36). Catalysed by retinal dehydrogenase: ALDH1A3, ALDH1A2, LOC110223801, LOC110223822, LOC110223863.
- 9-cis-Retinol <=> 9-cis-Retinal. 9-cis-Retinol + NADP+ <=> 9-cis-Retinal + NADPH + H+ (R08383, EC 1.1.1.-). Catalysed by dehydrogenase/reductase SDR family member 4: 110194438; retinol dehydrogenase 11: RDH11; retinol dehydrogenase 12: RDH12.
- Allopregnanolone <=> 5alpha-Pregnane-3alpha,17alpha-diol-20-one. Allopregnanolone + [Reduced NADPH---hemoprotein reductase] + Oxygen <=> 5alpha-Pregnane-3alpha,17alpha-diol-20-one + [Oxidized NADPH---hemoprotein reductase] + H2O (R13213, EC 1.14.14.19). Catalysed by steroid 17alpha-monooxygenase / 17alpha-hydroxyprogesterone deacetylase: CYP17A1.
- N-Acetyl-D-galactosamine <=> N-Acetyl-alpha-D-galactosamine 1-phosphate. N-Acetyl-D-galactosamine + ATP <=> N-Acetyl-alpha-D-galactosamine 1-phosphate + ADP (R08967, EC 2.7.1.157). Catalysed by N-acetylgalactosamine kinase: GALK2 (110202044).
- Links Long-chain acyl-CoA and CoA. Long-chain acyl-CoA + H2O <=> Long-chain fatty acid + CoA (R09450, EC 3.1.2.2). Catalysed by acyl-coenzyme A thioesterase 1/2/4: 110208487; acyl-coenzyme A thioesterase 7: ACOT7; acyl-coenzyme A thioesterase THEM5: THEM5 (110216966); acyl-coenzyme A thioesterase MBLAC2: MBLAC2 (110222975).

Name of this pathway: Metabolic pathways - Phascolarctos cinereus (koala)
KEGG pathway pcw01100
